A KEGG organism pathway
Organism: Bacillus velezensis YAU B9601-Y2 (Prokaryotes > Bacteria > Bacilli > Bacillus)
Genes are placed on KEGG's reference pathway by orthology. The organism may not use every step.

Reaction sequence 1:
1. D-Fructose 6-phosphate => D-Glucosamine 6-phosphate. L-Glutamine + D-Fructose 6-phosphate <=> L-Glutamate + D-Glucosamine 6-phosphate (R00768, EC 2.6.1.16). Catalysed by glutamine---fructose-6-phosphate transaminase (isomerizing): glmS (BANAU_0181).
2. D-Glucosamine 6-phosphate => alpha-D-Glucosamine 1-phosphate. alpha-D-Glucosamine 1-phosphate <=> D-Glucosamine 6-phosphate (R02060, EC 5.4.2.10). Catalysed by phosphoglucosamine mutase: glmM (BANAU_0180).
3. alpha-D-Glucosamine 1-phosphate => N-Acetyl-alpha-D-glucosamine 1-phosphate. Acetyl-CoA + alpha-D-Glucosamine 1-phosphate <=> CoA + N-Acetyl-alpha-D-glucosamine 1-phosphate (R05332, EC 2.3.1.157). Catalysed by bifunctional UDP-N-acetylglucosamine pyrophosphorylase / glucosamine-1-phosphate N-acetyltransferase: gcaD (BANAU_0050).
4. N-Acetyl-alpha-D-glucosamine 1-phosphate => UDP-N-acetyl-alpha-D-glucosamine. UTP + N-Acetyl-alpha-D-glucosamine 1-phosphate <=> Diphosphate + UDP-N-acetyl-alpha-D-glucosamine (R00416, EC 2.7.7.23). Catalysed by bifunctional UDP-N-acetylglucosamine pyrophosphorylase / glucosamine-1-phosphate N-acetyltransferase: gcaD.
5. UDP-N-acetyl-alpha-D-glucosamine => UDP-N-acetyl-3-(1-carboxyvinyl)-D-glucosamine. Phosphoenolpyruvate + UDP-N-acetyl-alpha-D-glucosamine <=> UDP-N-acetyl-3-(1-carboxyvinyl)-D-glucosamine + Orthophosphate (R00660, EC 2.5.1.7). Catalysed by UDP-N-acetylglucosamine 1-carboxyvinyltransferase: murA (BANAU_3581), murAB (BANAU_3615).
6. UDP-N-acetyl-3-(1-carboxyvinyl)-D-glucosamine => UDP-N-acetylmuramate. UDP-N-acetylmuramate + NAD+ <=> UDP-N-acetyl-3-(1-carboxyvinyl)-D-glucosamine + NADH + H+ (R03191, EC 1.3.1.98). Catalysed by UDP-N-acetylmuramate dehydrogenase: murB (BANAU_1477). Alternatively: UDP-N-acetylmuramate + NADP+ <=> UDP-N-acetyl-3-(1-carboxyvinyl)-D-glucosamine + NADPH + H+ (R03192, EC 1.3.1.98). Catalysed by UDP-N-acetylmuramate dehydrogenase: murB.

Reaction sequence 2:
1. D-Glucose 1-phosphate => dTDP-glucose. dTTP + D-Glucose 1-phosphate <=> Diphosphate + dTDP-glucose (R02328, EC 2.7.7.24). Catalysed by glucose-1-phosphate thymidylyltransferase: spsI (BANAU_3690).
2. dTDP-glucose => dTDP-4-oxo-6-deoxy-D-glucose. dTDP-glucose <=> dTDP-4-oxo-6-deoxy-D-glucose + H2O (R06513, EC 4.2.1.46). Catalysed by dTDP-glucose 4,6-dehydratase: spsJ (BANAU_3689).
3. dTDP-4-oxo-6-deoxy-D-glucose <=> dTDP-4-dehydro-beta-L-rhamnose (R06514, EC 5.1.3.13). Catalysed by dTDP-4-dehydrorhamnose 3,5-epimerase: spsL (BANAU_3687).
4. dTDP-4-dehydro-beta-L-rhamnose => dTDP-L-rhamnose. dTDP-L-rhamnose + NADP+ <=> dTDP-4-dehydro-beta-L-rhamnose + NADPH + H+ (R02777, EC 1.1.1.133). Catalysed by dTDP-4-dehydrorhamnose reductase: spsK (BANAU_3688).

Reaction sequence 3:
1. alpha-D-Glucose => alpha-D-Glucose 6-phosphate. ATP + alpha-D-Glucose <=> ADP + alpha-D-Glucose 6-phosphate (R01786, EC 2.7.1.2). Catalysed by glucokinase: glcK (BANAU_2469).
2. alpha-D-Glucose 6-phosphate => D-Glucose 1-phosphate. D-Glucose 1-phosphate <=> alpha-D-Glucose 6-phosphate (R00959, EC 5.4.2.2). Catalysed by phosphoglucomutase: yhxB (BANAU_0862).
3. D-Glucose 1-phosphate => UDP-glucose. UTP + D-Glucose 1-phosphate <=> Diphosphate + UDP-glucose (R00289, EC 2.7.7.9). Catalysed by UTP--glucose-1-phosphate uridylyltransferase: gtaB1 (BANAU_1956), gtaB3 (BANAU_3471).

Reaction sequence 4:
1. alpha-D-Galactose => alpha-D-Galactose 1-phosphate. ATP + alpha-D-Galactose <=> ADP + alpha-D-Galactose 1-phosphate (R01092, EC 2.7.1.6). Catalysed by galactokinase: galK1 (BANAU_1147), galK3 (BANAU_3725).
2. alpha-D-Galactose 1-phosphate => UDP-alpha-D-galactose. UDP-glucose + alpha-D-Galactose 1-phosphate <=> D-Glucose 1-phosphate + UDP-alpha-D-galactose (R00955, EC 2.7.7.12). Catalysed by UDPglucose--hexose-1-phosphate uridylyltransferase: galT1 (BANAU_1145), galT3 (BANAU_3724).

Reaction sequence 5 (genes listed for only part of it):
1. D-Glucose 1-phosphate => CDP-glucose. CTP + D-Glucose 1-phosphate <=> Diphosphate + CDP-glucose (R00956, EC 2.7.7.33). Catalysed by glucose-1-phosphate cytidylyltransferase: yfnH (BANAU_0667).
2. CDP-glucose => CDP-4-dehydro-6-deoxy-D-glucose. CDP-glucose <=> CDP-4-dehydro-6-deoxy-D-glucose + H2O (R02426, EC 4.2.1.45). Catalysed by CDP-glucose 4,6-dehydratase: yfnG (BANAU_0668).
3. CDP-4-dehydro-6-deoxy-D-glucose => CDP-4-dehydro-3,6-dideoxy-D-glucose. Reaction R03391 or R03392. No gene is listed for this step.
4. CDP-4-dehydro-3,6-dideoxy-D-glucose => CDP-abequose. Reaction R08711. No gene is listed for this step.

Further reactions:
  D-Fructose 6-phosphate <=> D-Mannose 6-phosphate. D-Mannose 6-phosphate <=> D-Fructose 6-phosphate (R00772, EC 5.3.1.8). Catalysed by mannose-6-phosphate isomerase: manA (BANAU_2576), pmi (BANAU_3480), ydhS (BANAU_3774).
  dTDP-4-amino-4,6-dideoxy-D-galactose => dTDP-4-acetamido-4,6-dideoxy-alpha-D-galactose. Acetyl-CoA + dTDP-4-amino-4,6-dideoxy-D-galactose <=> CoA + dTDP-4-acetamido-4,6-dideoxy-alpha-D-galactose (R10142, EC 2.3.1.210). Catalysed by dTDP-4-amino-4,6-dideoxy-D-galactose acyltransferase: spsD (BANAU_3694).
  UDP-glucose => UDP-glucuronate. UDP-glucose + H2O + 2 NAD+ <=> UDP-glucuronate + 2 NADH + 2 H+ (R00286, EC 1.1.1.22). Catalysed by UDPglucose 6-dehydrogenase: tuaD (BANAU_3462), ywqF (BANAU_3532).
  UDP-N-acetyl-alpha-D-glucosamine <=> UDP-N-acetyl-D-mannosamine (R00420, EC 5.1.3.14). Catalysed by UDP-N-acetylglucosamine 2-epimerase (non-hydrolysing): mnaA (BANAU_3470).
  UDP-glucose <=> UDP-alpha-D-galactose (R00291, EC 5.1.3.2). Catalysed by UDP-glucose 4-epimerase: galE1 (BANAU_1146), galE3 (BANAU_3790).
  alpha-D-Glucose 6-phosphate <=> D-Fructose 6-phosphate (R13199, EC 5.3.1.9). Catalysed by glucose-6-phosphate isomerase: pgi (BANAU_3032).
  D-Fructose => D-Fructose 6-phosphate. ATP + D-Fructose <=> ADP + D-Fructose 6-phosphate (R00760, EC 2.7.1.4). Catalysed by fructokinase: ydjE (BANAU_0567), ydhR (BANAU_3773).

Name of this pathway: Biosynthesis of nucleotide sugars - Bacillus velezensis YAU B9601-Y2
KEGG pathway bya01250
Class: Pathway map

Modules complete in this genome:
  UDP-Glc biosynthesis, Glc => UDP-Glc (M00549)
  UDP-Gal biosynthesis, Gal => UDP-Gal (M00554)
  dTDP-L-Rha biosynthesis, Glc-1P => dTDP-L-Rha (M00793)
  UDP-GlcNAc biosynthesis, prokaryotes, Fru-6P => UDP-GlcNAc (M00909)
  UDP-MurNAc biosynthesis, Fru-6P => UDP-MurNAc (M00995)
